Phenylalanine, tyrosine and tryptophan biosynthesis in an organism or community that the file does not name
Subsystem of SRR22360844_bin.10 (ParkinsonLab/Chicken_microbiome), a genome-scale metabolic model of an organism or community that the file does not name. It holds 5 reactions.
The model file names no subsystems; reactions are grouped by the subsystem or pathway that their identifiers have in BiGG, VMH, KEGG or MetaCyc, so a group may be only a fragment of its pathway.

- H2O + Phosphoenolpyruvate + D-Erythrose4-phosphate → Phosphate + DAHP in the cytosol. Phosphoenolpyruvate:D-erythrose-4-phosphate C-(1-carboxyvinyl)transferase (phosphate hydrolysing, 2-carboxy-2-oxoethyl-forming) (EC 2.5.1.54, 4.1.2.15), no gene assigned. KEGG R01826; MetaNetX MNXR97218.
- DAHP → Phosphate + 5-Dehydroquinate in the cytosol. 2-Dehydro-3-deoxy-D-arabino-heptonate 7-phosphate phosphate-lyase (cyclyzing) (EC 4.2.3.4), no gene assigned. KEGG R03083; MetaNetX MNXR97447.
- 5-Dehydroquinate → H2O + 3-Dehydroshikimate in the cytosol. 3-Dehydroquinate hydro-lyase (EC 4.2.1.10), no gene assigned. KEGG R03084; MetaNetX MNXR97449.
- NAD + Shikimate ⇌ H+ + NADH + 3-Dehydroshikimate in the cytosol. shikimate:NAD+ 3-oxidoreductase (EC 1.1.1.-, 1.1.1.282), no gene assigned. KEGG R06847; MetaNetX MNXR110586.
- ATP + Shikimate → H+ + ADP + 3-phosphoshikimate in the cytosol. ATP:shikimate 3-phosphotransferase (EC 2.7.1.71), no gene assigned. KEGG R02412; MetaNetX MNXR104379.